propanoyl-CoA degradation II in an organism or community that the file does not name
Subsystem of filtered-Reactions.tbl (DriesClose/Validation-PaRMMoSaHN), a genome-scale metabolic model of an organism or community that the file does not name. It holds 6 reactions and 2 genes.

- 3-Hydroxypropanoyl-CoA ⇌ H2O + Acrylyl-CoA in the cytosol. 3-Hydroxypropionyl-CoA hydro-lyase (EC 4.2.1.116), encoded by NOEMGP_14210. KEGG R03045; MetaNetX MNXR100691.
- H+ + O2 + strcoa → H2O2 + (2E)-Octadecenoyl-CoA in the cytosol. acyl-CoA oxidase (octadecanoyl-CoA), peroxisomal (EC 1.3.3.6), encoded by NOEMGP_14465.
- O2 + Palmitoyl-CoA → H2O2 + (2E)-Hexadecenoyl-CoA in the cytosol. acyl-CoA oxidase (hexadecanoyl-CoA), peroxisomal (EC 1.3.3.6), encoded by NOEMGP_14465.
- O2 + Myristoyl-CoA → H2O2 + (2E)-Tetradecenoyl-CoA in the cytosol. acyl-CoA oxidase (EC 1.3.3.6), encoded by NOEMGP_14465.
- O2 + Lauroyl-CoA → H2O2 + (2E)-Dodecenoyl-CoA in the cytosol. acyl-CoA oxidase (dodecanoyl-CoA), peroxisomal (EC 1.3.3.6), encoded by NOEMGP_14465.
- O2 + Decanoyl-CoA → H2O2 + (2E)-Decenoyl-CoA in the cytosol. acyl-CoA oxidase (decanoyl-CoA), peroxisomal (EC 1.3.3.6), encoded by NOEMGP_14465.